Lipoic acid metabolism in Francisella tularensis
Subsystem of 263.91 (emmamglass/Bacterial_Pathogens_GENRE_Database), a genome-scale metabolic model of Francisella tularensis. It holds 4 reactions and 2 genes.
The model file names no subsystems; reactions are grouped by the subsystem or pathway that their identifiers have in BiGG, VMH, KEGG or MetaCyc, so a group may be only a fragment of its pathway.
The model names genes by KEGG entries, such as ftw:FTW_0938. These are probably homologs, not this organism's own genes.

1. lipoyl-[acp]:protein N6-lipoyltransferase, EC 2.3.1.181
   Lipoyl-ACP + Apoprotein ⇌ Protein N6-(lipoyl)lysine + H+ + ACP  (cytosol)
   Genes: ftw:FTW_0938

2. octanoyl-[acp]:protein N6-octanoyltransferase, EC 2.3.1.181
   Apoprotein + Octanoyl-ACP ⇌ Protein N6-(octanoyl)lysine + H+ + ACP  (cytosol)
   Genes: ftw:FTW_0938

3. rxn07585, EC 2.7.7.63
   Lipoyl-AMP + Apoprotein ⇌ AMP + 2 H+ + Protein N6-(lipoyl)lysine  (cytosol)
   Genes: ftu:FTT_0690c

4. ATP:lipoate adenylyltransferase, EC 2.7.7.63
   (R)-Lipoic acid + ATP → PPi + Lipoyl-AMP  (cytosol)
   Genes: ftu:FTT_0690c